One subsystem of AGORA2 Streptococcus pneumoniae GA04375, a genome-scale metabolic model of Streptococcus pneumoniae GA04375, version 2.01: 19 reactions and 7 genes.

reaction | equation | compartment | EC | gene rule | PMID
Amylomaltase (maltotriose) | Maltose + maltotriose => D-glucose + Maltotetraose | cytosol | 2.4.1.25 | SPAR5_RS12885 | -
beta-glucosidase (methyl-alpha-D-glucoside) | H2O + alpha-Methyl-D-glucoside <=> D-glucose + methanol | cytosol | 3.2.1.21 | SPAR5_RS04480 or SPAR5_RS12380 | -
beta-glucosidase | H2O + beta-Methylglucoside <=> D-glucose + methanol | cytosol | 3.2.1.21 | SPAR5_RS04480 or SPAR5_RS12380 | -
Amylomaltase (maltotetraose) | Maltose + Maltotetraose => D-glucose + maltopentaose | cytosol | 2.4.1.25 | SPAR5_RS12885 | -
Amylomaltase (maltopentaose) | Maltose + maltopentaose => D-glucose + Maltohexaose | cytosol | 2.4.1.25 | SPAR5_RS12885 | -
Amylomaltase (maltohexaose) | Maltose + Maltohexaose => D-glucose + maltoheptaose | cytosol | 2.4.1.25 | SPAR5_RS12885 | -
Maltodextrin phosphorylase (maltoheptaose) | maltoheptaose + phosphate <=> D-Glucose 1-phosphate + Maltohexaose | cytosol | 2.4.1.1 | SPAR5_RS12880 | -
Maltodextrin phosphorylase (maltopentaose) | maltopentaose + phosphate <=> D-Glucose 1-phosphate + Maltotetraose | cytosol | 2.4.1.1 | SPAR5_RS12880 | -
Maltodextrin phosphorylase (maltohexaose) | Maltohexaose + phosphate <=> D-Glucose 1-phosphate + maltopentaose | cytosol | 2.4.1.1 | SPAR5_RS12880 | -
Alpha-Amylase, Extracellular (Glygn2 -> Glygn4) | glycogen, structure 2 (glycogenin-1,6-{7[1,4-Glc], 4[1,4-Glc]}) + 8 H2O => 8 D-glucose + glycogen, structure 4 (glycogenin-1,6-{2[1,4-Glc], [1,4-Glc]}) | extracellular space | - | - | -
Oligo-1, 6-Glucosidase (Glygn4 -> Glygn5), Extracellular | glycogen, structure 4 (glycogenin-1,6-{2[1,4-Glc], [1,4-Glc]}) + H2O => D-glucose + glycogen, structure 5 (glycogenin-2[1,4-Glc]) | extracellular space | - | - | -
Glucoamylase, Extracellular (Glygn5 -> Malt) | glycogen, structure 5 (glycogenin-2[1,4-Glc]) + H2O => Tyr-194 of apo-glycogenin protein (primer for glycogen synthesis) + Maltose | extracellular space | - | - | -
1,4-beta-D-Glucan glucohydrolase | cellobiose + H2O => 2 D-glucose | cytosol | 3.2.1.21 | SPAR5_RS12380 or SPAR5_RS04480 | -
beta-fructofuranosidase | H2O + Sucrose 6-phosphate => D-Fructose + D-Glucose 6-phosphate | cytosol | 3.2.1.26 | - | -
glycogen synthase (ADPGlc) | ADP alpha-D-glucoside(2-) => ADP + Glycogen + H+ | cytosol | 2.4.1.21 | SPAR5_RS08005 | -
glycogen phosphorylase | Glycogen + phosphate => D-Glucose 1-phosphate | cytosol | - | SPAR5_RS12880 | -
Alpha-Glucosidase | H2O + Maltose => 2 D-glucose | cytosol | 3.2.1.20 | SPAR5_RS04720 | -
maltose-6-phosphate hydrolase | H2O + Maltose 6-phosphate => D-Glucose 6-phosphate + D-glucose | cytosol | 3.2.1.122 | - | -
trehalose-6-phosphate hydrolase | H2O + alpha,alpha-Trehalose 6-phosphate => D-Glucose 6-phosphate + D-glucose | cytosol | 3.2.1.93 | SPAR5_RS11530 | -

Subsystem: Starch and sucrose metabolism